One subsystem of Planktothrix_agardhii_NIVA-CYA_34_net_KBase_model (jackmeersman/ComputationalBiologyResearch), a genome-scale metabolic model of Planktothrix agardhii: 4 reactions and 3 genes.
The model file names no subsystems; reactions are grouped by the subsystem or pathway that their identifiers have in BiGG, VMH, KEGG or MetaCyc, so a group may be only a fragment of its pathway.

1. 4 glutathionyl cyclophosphamide hydrolase, EC 2.5.1.18
   GSH + Aldophosphamide ⇌ H2O + 4-Glutathionyl cyclophosphamide  (cytosol_0)
   Genes: kb|g.215695.CDS.3115

2. 4-hydroxy-5-phenyltetrahydro-1,3-oxazin-2-one:NAD+ oxidoreductase, EC 1.1.1.1
   NAD + 4-Hydroxy-5-phenyltetrahydro-1,3-oxazin-2-one ⇌ NADH + H+ + 5-Phenyl-1,3-oxazinane-2,4-dione  (cytosol_0)
   Genes: kb|g.215695.CDS.4693 or kb|g.215695.CDS.2400

3. alcophosphamide:NAD+ oxidoreductase, EC 1.1.1.1
   NADH + H+ + Aldophosphamide ⇌ NAD + Alcophosphamide  (cytosol_0)
   Genes: kb|g.215695.CDS.2400 or kb|g.215695.CDS.4693

4. 2-phenyl-1,3-propanediol monocarbamate:NAD+ oxidoreductase, EC 1.1.1.1
   NAD + 2-Phenyl-1,3-propanediol monocarbamate ⇌ NADH + H+ + 3-Carbamoyl-2-phenylpropionaldehyde  (cytosol_0)
   Genes: kb|g.215695.CDS.2400 or kb|g.215695.CDS.4693

Genes: kb|g.215695.CDS.3115, kb|g.215695.CDS.4693, kb|g.215695.CDS.2400

Subsystem: Drug metabolism - cytochrome P450